Generated from BioCyc Pathway/Genome Database (AgileBioFoundry/synelcyc): LEUSYN-PWY, BRANCHED-CHAIN-AA-SYN-PWY
Organism: an organism or community that the file does not name
6 reactions and 7 genes.

reaction | equation | compartment | EC | gene rule | PMID
_2-ISOPROPYLMALATESYN-RXN: 2-ISOPROPYLMALATESYN-RXN | 3-methyl-2-oxobutanoate + acetyl-CoA + H2O -> H+ + (2S)-2-isopropylmalate + CoA | CCO-CYTOSOL | 2.3.3.13 | (SYNPCC7942_0428) or (SYNPCC7942_1410) | -
_3-ISOPROPYLMALISOM-RXN: 3-ISOPROPYLMALISOM-RXN | (2S)-2-isopropylmalate -> 2-isopropylmaleate + H2O | CCO-CYTOSOL | - | SYNPCC7942_2548 and SYNPCC7942_1898 | -
RXN-8991: 3-Isopropylmalate hydro-lyase | (2R,3S)-3-isopropylmalate <-> 2-isopropylmaleate + H2O | CCO-CYTOSOL | - | SYNPCC7942_2548 and SYNPCC7942_1898 | -
_3-ISOPROPYLMALDEHYDROG-RXN: 3-ISOPROPYLMALDEHYDROG-RXN | (2R,3S)-3-isopropylmalate + NAD+ -> (2S)-2-isopropyl-3-oxosuccinate + NADH + H+ | CCO-CYTOSOL | - | SYNPCC7942_1505 | -
RXN-7800: 2-Oxo-4-methyl-3-carboxypentanoate decarboxylation | H+ + (2S)-2-isopropyl-3-oxosuccinate -> 4-methyl-2-oxopentanoate + CO2 | CCO-CYTOSOL | - | - | -
BRANCHED-CHAINAMINOTRANSFERLEU-RXN: L-Leucine:2-oxoglutarate aminotransferase | L-glutamate + 4-methyl-2-oxopentanoate -> L-leucine + 2-oxoglutarate | CCO-CYTOSOL | 2.6.1.6, 2.6.1.42 | (SYNPCC7942_1335) or (SYNPCC7942_1029) | -